One subsystem of Path2Models BMID000000142063, a genome-scale metabolic model of Campylobacter jejuni subsp. jejuni PT14: 24 reactions and 21 genes.
The model assigns no subsystems; reactions are grouped by the KEGG pathway of their KEGG reaction, so a group may be only a fragment of its pathway. Arrows are two-way because the pipeline did not curate directions.

1. oxalosuccinate carboxy-lyase (2-oxoglutarate-forming), EC 1.1.1.41, 1.1.1.42, 4.1.1.-
   H(+) + oxalatosuccinate(3-) ⇌ CO(2) + 2-oxoglutarate  (intracellular)
   Genes: A911_02585

2. 2-oxoglutarate:ferredoxin oxidoreductase (decarboxylating), EC 1.2.7.3
   2 H(+) + CO(2) + 2 reduced ferredoxin + succinyl-CoA(5-) ⇌ CoA + 2 oxidized ferredoxin + 2-oxoglutarate  (intracellular)
   Genes: A911_02605 or A911_02610 or A911_02615 or A911_02620

3. Isocitrate:NAD+ oxidoreductase (decarboxylating), EC 1.1.1.286, 1.1.1.41
   NAD(+) + isocitrate(3-) ⇌ NADH(2-) + CO(2) + 2-oxoglutarate  (intracellular)
   Genes: A911_02585

4. R00621, EC 1.2.4.2
   2 H(+) + 2-oxoglutarate + Thiamine diphosphate ⇌ CO(2) + 3-Carboxy-1-hydroxypropyl-ThPP  (intracellular)
   Genes: A911_02605 or A911_02610 or A911_02615 or A911_02620

5. R03316, EC 1.2.4.2
   [Dihydrolipoyllysine-residue succinyltransferase] S-succinyldihydrolipoyllysine + Thiamine diphosphate ⇌ 3-Carboxy-1-hydroxypropyl-ThPP + Enzyme N6-(lipoyl)lysine  (intracellular)
   Genes: A911_02605 or A911_02610 or A911_02615 or A911_02620

6. enzyme N6-(dihydrolipoyl)lysine:NAD+ oxidoreductase, EC 1.8.1.4
   H(+) + NADH(2-) + Enzyme N6-(lipoyl)lysine ⇌ dihydrolipoylprotein + NAD(+)  (intracellular)
   Genes: A911_02605 or A911_02610 or A911_02615 or A911_02620

7. succinyl-CoA:enzyme N6-(dihydrolipoyl)lysine S-succinyltransferase, EC 2.3.1.61
   dihydrolipoylprotein + succinyl-CoA(5-) ⇌ CoA + [Dihydrolipoyllysine-residue succinyltransferase] S-succinyldihydrolipoyllysine  (intracellular)
   Genes: A911_02605 or A911_02610 or A911_02615 or A911_02620

8. (S)-malate:NAD+ oxidoreductase, EC 1.1.1.299, 1.1.1.37, 1.1.1.38
   H(+) + NADH(2-) + oxaloacetate ⇌ NAD(+) + (S)-malate  (intracellular)
   Genes: A911_02590

9. (S)-malate hydro-lyase (fumarate-forming), EC 4.2.1.2
   H2O + fumarate(2-) ⇌ (S)-malate  (intracellular)
   Genes: A911_06625

10. ATP:oxaloacetate carboxy-lyase (transphosphorylating;phosphoenolpyruvate-forming), EC 4.1.1.49
   CO(2) + ADP + phosphoenolpyruvate ⇌ ATP + oxaloacetate  (intracellular)
   Genes: A911_04505

11. acetyl-CoA:oxaloacetate C-acetyltransferase (thioester-hydrolysing), EC 2.3.3.1, 2.3.3.3, 4.1.3.7
   H2O + acetyl-CoA(4-) + oxaloacetate ⇌ H(+) + CoA + citrate  (intracellular)
   Genes: A911_08105

12. citrate hydro-lyase (cis-aconitate-forming), EC 4.2.1.3, 4.2.1.4
   H2O + cis-aconitate(3-) ⇌ citrate  (intracellular)
   Genes: A911_04050

13. acetyl-CoA:oxaloacetate C-acetyltransferase [(pro-S)-carboxymethyl-forming, ADP-phosphorylating], EC 2.3.3.8, 4.1.3.6
   CoA + citrate + ATP ⇌ acetyl-CoA(4-) + oxaloacetate + ADP + phosphate  (intracellular)
   Genes: A911_08105

14. pyruvate:ferredoxin 2-oxidoreductase (CoA-acetylating), EC 1.2.7.-, 1.2.7.1
   H(+) + CO(2) + reduced ferredoxin + acetyl-CoA(4-) ⇌ CoA + oxidized ferredoxin + pyruvate  (intracellular)
   Genes: A911_07110

15. Pyruvate:carbon-dioxide ligase (ADP-forming), EC 6.4.1.1
   pyruvate + ATP + bicarbonate ⇌ H(+) + oxaloacetate + ADP + phosphate  (intracellular)
   Genes: A911_04510

16. GTP:oxaloacetate carboxy-lyase (adding GTP;phosphoenolpyruvate-forming), EC 4.1.1.32
   H(+) + oxaloacetate + GTP ⇌ CO(2) + GDP(2-) + phosphoenolpyruvate  (intracellular)
   Genes: A911_04505

17. pyruvate:thiamin diphosphate acetaldehydetransferase (decarboxylating), EC 1.2.4.1, 2.2.1.6, 4.1.1.1
   H(+) + H(+) + pyruvate + Thiamine diphosphate ⇌ CO(2) + 2-Hydroxyethyl-ThPP  (intracellular)
   Genes: A911_02800 or A911_02805

18. ITP:oxaloacetate carboxy-lyase (adding ITP; phosphoenolpyruvate-forming), EC 4.1.1.32, 4.1.1.49
   H(+) + CO(2) + phosphoenolpyruvate + IDP ⇌ ITP(3-) + oxaloacetate  (intracellular)
   Genes: A911_04505

19. Succinate:CoA ligase (IDP-forming), EC 6.2.1.4
   H(+) + phosphate + IDP + succinyl-CoA(5-) ⇌ CoA + succinate(2-) + ITP(3-)  (intracellular)
   Genes: A911_02595 or A911_02600

20. Succinate:CoA ligase (ADP-forming), EC 6.2.1.4, 6.2.1.5
   ADP + phosphate + succinyl-CoA(5-) ⇌ CoA + succinate(2-) + ATP  (intracellular)
   Genes: A911_02595 or A911_02600

21. Succinate:CoA ligase (GDP-forming), EC 6.2.1.4
   H(+) + CoA + succinate(2-) + GTP ⇌ GDP(2-) + phosphate + succinyl-CoA(5-)  (intracellular)
   Genes: A911_02595 or A911_02600

22. Succinate:ubiquinone oxidoreductase, EC 1.3.5.1
   succinate(2-) + Ubiquinone ⇌ Ubiquinol + fumarate(2-)  (intracellular)
   Genes: A911_01985 or A911_01990 or A911_01995 or A911_02130 or A911_02135

23. Isocitrate:NADP+ oxidoreductase, EC 1.1.1.42
   H(+) + oxalatosuccinate(3-) + NADPH ⇌ NADP(+) + isocitrate(3-)  (intracellular)
   Genes: A911_02585

24. isocitrate hydro-lyase (cis-aconitate-forming), EC 4.2.1.3
   H2O + cis-aconitate(3-) ⇌ isocitrate(3-)  (intracellular)
   Genes: A911_04050

Subsystem: Citrate cycle (TCA cycle)